A KEGG organism pathway
Organism: Secondary endosymbiont of Trabutina mannipara (Prokaryotes > Bacteria > Enterobacteria > unclassified mealybug symbionts)
Projected from a reference pathway through KEGG orthologs, so not all of it need apply to this organism.
Only part of this genome's gene assignments is listed here.

Genes
  pnp (TRABTM_A_02230): polyribonucleotide nucleotidyltransferase [K00962; EC 2.7.7.8]
  pcnB (TRABTM_A_00210): poly(A) polymerase [K00970; EC 2.7.7.19]
  eno (TRABTM_A_01830): enolase 1/2/3 [K01689; EC 4.2.1.11]
  rho (TRABTM_A_00980): transcription termination factor Rho [K03628]
  dnaK (TRABTM_A_02010): molecular chaperone DnaK [K04043]
  groL (TRABTM_A_02340): chaperonin GroEL [K04077; EC 5.6.1.7]
  deaD (TRABTM_A_02240): ATP-dependent RNA helicase DeaD [K05592; EC 5.6.2.7]
  rppH (TRABTM_A_01690): putative (di)nucleoside polyphosphate hydrolase [K08311; EC 3.6.1.-]

This pathway is RNA degradation - Secondary endosymbiont of Trabutina mannipara.
KEGG pathway senm03018
Class: Genetic Information Processing > Folding, sorting and degradation
